A KEGG organism pathway
Organism: Actinacidiphila glaucinigra (Prokaryotes > Bacteria > Actinomycetota > Actinacidiphila)
The steps and any description are KEGG's general ones. This genome's genes are matched to them by orthology.

## Reaction sequence 1 (genes listed for only part of it)
Step 1: Palmitoyl-CoA => trans-Hexadec-2-enoyl-CoA. Palmitoyl-CoA + FAD <=> trans-Hexadec-2-enoyl-CoA + FADH2 (R01279, EC 1.3.8.7, 1.3.8.8). Catalysed by acyl-CoA dehydrogenase: OIE69_12100, OIE69_26235, OIE69_30910; long-chain-acyl-CoA dehydrogenase: OIE69_06850, OIE69_25420.
Step 2: trans-Hexadec-2-enoyl-CoA <=> (S)-3-Hydroxyhexadecanoyl-CoA. (S)-3-Hydroxyhexadecanoyl-CoA <=> trans-Hexadec-2-enoyl-CoA + H2O (R04738, EC 4.2.1.17). Catalysed by enoyl-CoA hydratase: OIE69_14335; 3-hydroxyacyl-CoA dehydrogenase / enoyl-CoA hydratase / 3-hydroxybutyryl-CoA epimerase: OIE69_06840.
Step 3: (S)-3-Hydroxyhexadecanoyl-CoA <=> 3-Oxopalmitoyl-CoA. (S)-3-Hydroxyhexadecanoyl-CoA + NAD+ <=> 3-Oxopalmitoyl-CoA + NADH + H+ (R04737, EC 1.1.1.35). Catalysed by 3-hydroxyacyl-CoA dehydrogenase / enoyl-CoA hydratase / 3-hydroxybutyryl-CoA epimerase: OIE69_06840.
Step 4: 3-Oxopalmitoyl-CoA <=> Tetradecanoyl-CoA + Acetyl-CoA. Tetradecanoyl-CoA + Acetyl-CoA <=> CoA + 3-Oxopalmitoyl-CoA (R03991, EC 2.3.1.16). Catalysed by acetyl-CoA acyltransferase: OIE69_15325, OIE69_27535, OIE69_11950, OIE69_17830.
Step 5: Tetradecanoyl-CoA => trans-Tetradec-2-enoyl-CoA. Tetradecanoyl-CoA + FAD <=> trans-Tetradec-2-enoyl-CoA + FADH2 (R03990, EC 1.3.8.7, 1.3.8.8). Catalysed by acyl-CoA dehydrogenase: OIE69_12100, OIE69_26235, OIE69_30910; long-chain-acyl-CoA dehydrogenase: OIE69_06850, OIE69_25420.
Step 6: trans-Tetradec-2-enoyl-CoA <=> (S)-3-Hydroxytetradecanoyl-CoA. (S)-3-Hydroxytetradecanoyl-CoA <=> trans-Tetradec-2-enoyl-CoA + H2O (R04740, EC 4.2.1.17). Catalysed by enoyl-CoA hydratase: OIE69_14335; 3-hydroxyacyl-CoA dehydrogenase / enoyl-CoA hydratase / 3-hydroxybutyryl-CoA epimerase: OIE69_06840.
Step 7: (S)-3-Hydroxytetradecanoyl-CoA <=> 3-Oxotetradecanoyl-CoA. (S)-3-Hydroxytetradecanoyl-CoA + NAD+ <=> 3-Oxotetradecanoyl-CoA + NADH (R04739, EC 1.1.1.35). Catalysed by 3-hydroxyacyl-CoA dehydrogenase / enoyl-CoA hydratase / 3-hydroxybutyryl-CoA epimerase: OIE69_06840.
Step 8: 3-Oxotetradecanoyl-CoA <=> Lauroyl-CoA + Acetyl-CoA. Lauroyl-CoA + Acetyl-CoA <=> CoA + 3-Oxotetradecanoyl-CoA (R03858, EC 2.3.1.16). Catalysed by acetyl-CoA acyltransferase: OIE69_15325, OIE69_27535, OIE69_11950, OIE69_17830.
Step 9: Lauroyl-CoA => 2-trans-Dodecenoyl-CoA. Lauroyl-CoA + FAD <=> 2-trans-Dodecenoyl-CoA + FADH2 (R03857, EC 1.3.8.7, 1.3.8.8). Catalysed by acyl-CoA dehydrogenase: OIE69_12100, OIE69_26235, OIE69_30910; long-chain-acyl-CoA dehydrogenase: OIE69_06850, OIE69_25420.
Step 10: 2-trans-Dodecenoyl-CoA <=> (S)-3-Hydroxydodecanoyl-CoA. (S)-3-Hydroxydodecanoyl-CoA <=> 2-trans-Dodecenoyl-CoA + H2O (R04170, EC 4.2.1.17). Catalysed by enoyl-CoA hydratase: OIE69_14335; 3-hydroxyacyl-CoA dehydrogenase / enoyl-CoA hydratase / 3-hydroxybutyryl-CoA epimerase: OIE69_06840.
Step 11: (S)-3-Hydroxydodecanoyl-CoA <=> 3-Oxododecanoyl-CoA. (S)-3-Hydroxydodecanoyl-CoA + NAD+ <=> 3-Oxododecanoyl-CoA + NADH + H+ (R04741, EC 1.1.1.35). Catalysed by 3-hydroxyacyl-CoA dehydrogenase / enoyl-CoA hydratase / 3-hydroxybutyryl-CoA epimerase: OIE69_06840.
Step 12: 3-Oxododecanoyl-CoA <=> Decanoyl-CoA + Acetyl-CoA. Decanoyl-CoA + Acetyl-CoA <=> CoA + 3-Oxododecanoyl-CoA (R04742, EC 2.3.1.16). Catalysed by acetyl-CoA acyltransferase: OIE69_15325, OIE69_27535, OIE69_11950, OIE69_17830.
Step 13: Decanoyl-CoA => trans-Dec-2-enoyl-CoA. Decanoyl-CoA + FAD <=> trans-Dec-2-enoyl-CoA + FADH2 (R04754, EC 1.3.8.7, 1.3.8.8). Catalysed by acyl-CoA dehydrogenase: OIE69_12100, OIE69_26235, OIE69_30910; long-chain-acyl-CoA dehydrogenase: OIE69_06850, OIE69_25420.
Step 14: trans-Dec-2-enoyl-CoA <=> (S)-Hydroxydecanoyl-CoA. (S)-Hydroxydecanoyl-CoA <=> trans-Dec-2-enoyl-CoA + H2O (R04744, EC 4.2.1.17). Catalysed by enoyl-CoA hydratase: OIE69_14335; 3-hydroxyacyl-CoA dehydrogenase / enoyl-CoA hydratase / 3-hydroxybutyryl-CoA epimerase: OIE69_06840.
Step 15: (S)-Hydroxydecanoyl-CoA <=> 3-Oxodecanoyl-CoA. Reaction R04743. No gene is listed for this step.
Step 16: 3-Oxodecanoyl-CoA <=> Octanoyl-CoA + Acetyl-CoA. Octanoyl-CoA + Acetyl-CoA <=> CoA + 3-Oxodecanoyl-CoA (R03778, EC 2.3.1.16). Catalysed by acetyl-CoA acyltransferase: OIE69_15325, OIE69_27535, OIE69_11950, OIE69_17830.
Step 17: Octanoyl-CoA => trans-Oct-2-enoyl-CoA. Octanoyl-CoA + FAD <=> trans-Oct-2-enoyl-CoA + FADH2 (R03777, EC 1.3.8.7, 1.3.8.8). Catalysed by acyl-CoA dehydrogenase: OIE69_12100, OIE69_26235, OIE69_30910; long-chain-acyl-CoA dehydrogenase: OIE69_06850, OIE69_25420.
Step 18: trans-Oct-2-enoyl-CoA <=> (S)-3-Hydroxyoctanoyl-CoA. (S)-3-Hydroxyoctanoyl-CoA <=> trans-Oct-2-enoyl-CoA + H2O (R04746, EC 4.2.1.17). Catalysed by enoyl-CoA hydratase: OIE69_14335; 3-hydroxyacyl-CoA dehydrogenase / enoyl-CoA hydratase / 3-hydroxybutyryl-CoA epimerase: OIE69_06840.
Step 19: (S)-3-Hydroxyoctanoyl-CoA <=> 3-Oxooctanoyl-CoA. (S)-3-Hydroxyoctanoyl-CoA + NAD+ <=> 3-Oxooctanoyl-CoA + NADH + H+ (R04745, EC 1.1.1.35). Catalysed by 3-hydroxyacyl-CoA dehydrogenase / enoyl-CoA hydratase / 3-hydroxybutyryl-CoA epimerase: OIE69_06840.
Step 20: 3-Oxooctanoyl-CoA <=> Hexanoyl-CoA + Acetyl-CoA. Hexanoyl-CoA + Acetyl-CoA <=> CoA + 3-Oxooctanoyl-CoA (R04747, EC 2.3.1.16). Catalysed by acetyl-CoA acyltransferase: OIE69_15325, OIE69_27535, OIE69_11950, OIE69_17830.
Step 21: Hexanoyl-CoA => trans-Hex-2-enoyl-CoA. Hexanoyl-CoA + FAD <=> trans-Hex-2-enoyl-CoA + FADH2 (R04751, EC 1.3.8.7, 1.3.8.8). Catalysed by acyl-CoA dehydrogenase: OIE69_12100, OIE69_26235, OIE69_30910; long-chain-acyl-CoA dehydrogenase: OIE69_06850, OIE69_25420.
Step 22: trans-Hex-2-enoyl-CoA <=> (S)-Hydroxyhexanoyl-CoA. (S)-Hydroxyhexanoyl-CoA <=> trans-Hex-2-enoyl-CoA + H2O (R04749, EC 4.2.1.17). Catalysed by enoyl-CoA hydratase: OIE69_14335; 3-hydroxyacyl-CoA dehydrogenase / enoyl-CoA hydratase / 3-hydroxybutyryl-CoA epimerase: OIE69_06840.
Step 23: (S)-Hydroxyhexanoyl-CoA <=> 3-Oxohexanoyl-CoA. (S)-Hydroxyhexanoyl-CoA + NAD+ <=> 3-Oxohexanoyl-CoA + NADH + H+ (R04748, EC 1.1.1.35). Catalysed by 3-hydroxyacyl-CoA dehydrogenase / enoyl-CoA hydratase / 3-hydroxybutyryl-CoA epimerase: OIE69_06840.
Step 24: 3-Oxohexanoyl-CoA <=> Butanoyl-CoA + Acetyl-CoA. Acetyl-CoA + Butanoyl-CoA <=> CoA + 3-Oxohexanoyl-CoA (R01177, EC 2.3.1.16, 2.3.1.9). Catalysed by acetyl-CoA C-acetyltransferase: OIE69_06845, OIE69_14590, OIE69_15325, OIE69_24115, OIE69_27535, OIE69_33095, OIE69_40260; acetyl-CoA acyltransferase: OIE69_15325, OIE69_27535, OIE69_11950, OIE69_17830.
Step 25: Butanoyl-CoA <=> Crotonoyl-CoA. Butanoyl-CoA + FAD <=> FADH2 + Crotonoyl-CoA (R01175, EC 1.3.8.7). Catalysed by acyl-CoA dehydrogenase: OIE69_12100, OIE69_26235, OIE69_30910.
Step 26: Crotonoyl-CoA <=> (S)-3-Hydroxybutanoyl-CoA. (S)-3-Hydroxybutanoyl-CoA <=> Crotonoyl-CoA + H2O (R03026, EC 4.2.1.17). Catalysed by enoyl-CoA hydratase: OIE69_14335; 3-hydroxyacyl-CoA dehydrogenase / enoyl-CoA hydratase / 3-hydroxybutyryl-CoA epimerase: OIE69_06840.
Step 27: (S)-3-Hydroxybutanoyl-CoA <=> Acetoacetyl-CoA. (S)-3-Hydroxybutanoyl-CoA + NAD+ <=> Acetoacetyl-CoA + NADH + H+ (R01975, EC 1.1.1.35). Catalysed by 3-hydroxyacyl-CoA dehydrogenase / enoyl-CoA hydratase / 3-hydroxybutyryl-CoA epimerase: OIE69_06840.
Step 28: Acetoacetyl-CoA <=> Acetyl-CoA. 2 Acetyl-CoA <=> CoA + Acetoacetyl-CoA (R00238, EC 2.3.1.16, 2.3.1.9). Catalysed by acetyl-CoA C-acetyltransferase: OIE69_06845, OIE69_14590, OIE69_15325, OIE69_24115, OIE69_27535, OIE69_33095, OIE69_40260; acetyl-CoA acyltransferase: OIE69_15325, OIE69_27535, OIE69_11950, OIE69_17830.

## Reaction sequence 2 (genes listed for only part of it)
Step 1: Acetyl-CoA => Malonyl-CoA. ATP + Acetyl-CoA + HCO3- <=> ADP + Orthophosphate + Malonyl-CoA (R00742, EC 6.4.1.2). Catalysed by acetyl-CoA carboxylase, biotin carboxylase subunit: OIE69_14270; acetyl-CoA carboxylase biotin carboxyl carrier protein: OIE69_14275; acetyl-CoA/propionyl-CoA/long-chain acyl-CoA carboxylase, biotin carboxylase, biotin carboxyl carrier protein: OIE69_16745.
Step 2: Malonyl-CoA => Malonyl-[acyl-carrier protein]. Malonyl-CoA + Acyl-carrier protein <=> CoA + Malonyl-[acyl-carrier protein] (R01626, EC 2.3.1.39). Catalysed by [acyl-carrier-protein] S-malonyltransferase: OIE69_27065.
Step 3: From the substrate of step 1: Acetyl-CoA => Acetyl-[acyl-carrier protein]. Reaction R01624. No gene is listed for this step.
Step 4: Acetyl-[acyl-carrier protein] + Malonyl-[acyl-carrier protein] => Acetoacetyl-[acp]. Acetyl-[acyl-carrier protein] + Malonyl-[acyl-carrier protein] <=> Acetoacetyl-[acp] + CO2 + Acyl-carrier protein (R04355, EC 2.3.1.179). Catalysed by 3-oxoacyl-[acyl-carrier-protein] synthase II: fabF (OIE69_27050).
- Alternative to steps 3-4: Acetyl-CoA + Malonyl-[acyl-carrier protein] => Acetoacetyl-[acp]. Acetyl-CoA + Malonyl-[acyl-carrier protein] <=> Acetoacetyl-[acp] + CoA + CO2 (R10707, EC 2.3.1.180). Catalysed by 3-oxoacyl-[acyl-carrier-protein] synthase III: OIE69_27045, OIE69_27060.

## Further reactions
- Acetoacetyl-[acp] => (3R)-3-Hydroxybutanoyl-[acyl-carrier protein]. (3R)-3-Hydroxybutanoyl-[acyl-carrier protein] + NADP+ <=> Acetoacetyl-[acp] + NADPH + H+ (R04533, EC 1.1.1.100). Catalysed by 3-oxoacyl-[acyl-carrier protein] reductase: OIE69_02595, OIE69_02780, OIE69_04530, OIE69_05490, OIE69_12955, OIE69_30120, fabG (OIE69_30210), fabG (OIE69_33715), OIE69_35550, OIE69_35920.
- But-2-enoyl-[acyl-carrier protein] => Butyryl-[acp]. Butyryl-[acp] + NAD+ <=> But-2-enoyl-[acyl-carrier protein] + NADH + H+ (R04429, EC 1.3.1.9). Catalysed by enoyl-[acyl-carrier protein] reductase / trans-2-enoyl-CoA reductase (NAD+): fabV (OIE69_40380); enoyl-[acyl-carrier protein] reductase II: OIE69_36480.
- Butyryl-[acp] + Malonyl-[acyl-carrier protein] => 3-Oxohexanoyl-[acp]. Butyryl-[acp] + Malonyl-[acyl-carrier protein] <=> 3-Oxohexanoyl-[acp] + CO2 + Acyl-carrier protein (R04952, EC 2.3.1.179). Catalysed by 3-oxoacyl-[acyl-carrier-protein] synthase II: fabF.
- 3-Oxohexanoyl-[acp] => (3R)-3-Hydroxyhexanoyl-[acyl-carrier protein]. (3R)-3-Hydroxyhexanoyl-[acyl-carrier protein] + NADP+ <=> 3-Oxohexanoyl-[acp] + NADPH + H+ (R04953, EC 1.1.1.100). Catalysed by 3-oxoacyl-[acyl-carrier protein] reductase: OIE69_02595, OIE69_02780, OIE69_04530, OIE69_05490, OIE69_12955, OIE69_30120, fabG, OIE69_35550, OIE69_35920.
- trans-Hex-2-enoyl-[acp] => Hexanoyl-[acp]. Hexanoyl-[acp] + NAD+ <=> trans-Hex-2-enoyl-[acp] + NADH + H+ (R04955, EC 1.3.1.9). Catalysed by enoyl-[acyl-carrier protein] reductase / trans-2-enoyl-CoA reductase (NAD+): fabV; enoyl-[acyl-carrier protein] reductase II: OIE69_36480.
- Hexanoyl-[acp] + Malonyl-[acyl-carrier protein] => 3-Oxooctanoyl-[acp]. Hexanoyl-[acp] + Malonyl-[acyl-carrier protein] <=> 3-Oxooctanoyl-[acp] + CO2 + Acyl-carrier protein (R04957, EC 2.3.1.179). Catalysed by 3-oxoacyl-[acyl-carrier-protein] synthase II: fabF.
- 3-Oxooctanoyl-[acp] => (3R)-3-Hydroxyoctanoyl-[acyl-carrier protein]. (3R)-3-Hydroxyoctanoyl-[acyl-carrier protein] + NADP+ <=> 3-Oxooctanoyl-[acp] + NADPH + H+ (R04536, EC 1.1.1.100). Catalysed by 3-oxoacyl-[acyl-carrier protein] reductase: OIE69_02595, OIE69_02780, OIE69_04530, OIE69_05490, OIE69_12955, OIE69_30120, fabG, OIE69_35550, OIE69_35920.
- trans-Oct-2-enoyl-[acp] => Octanoyl-[acp]. Octanoyl-[acp] + NAD+ <=> trans-Oct-2-enoyl-[acp] + NADH + H+ (R04958, EC 1.3.1.9). Catalysed by enoyl-[acyl-carrier protein] reductase / trans-2-enoyl-CoA reductase (NAD+): fabV; enoyl-[acyl-carrier protein] reductase II: OIE69_36480.
- Octanoyl-[acp] + Malonyl-[acyl-carrier protein] => 3-Oxodecanoyl-[acp]. Octanoyl-[acp] + Malonyl-[acyl-carrier protein] <=> 3-Oxodecanoyl-[acp] + CO2 + Acyl-carrier protein (R04960, EC 2.3.1.179). Catalysed by 3-oxoacyl-[acyl-carrier-protein] synthase II: fabF.
- 3-Oxodecanoyl-[acp] => (3R)-3-Hydroxydecanoyl-[acyl-carrier protein]. (3R)-3-Hydroxydecanoyl-[acyl-carrier protein] + NADP+ <=> 3-Oxodecanoyl-[acp] + NADPH (R04534, EC 1.1.1.100). Catalysed by 3-oxoacyl-[acyl-carrier protein] reductase: OIE69_02595, OIE69_02780, OIE69_04530, OIE69_05490, OIE69_12955, OIE69_30120, fabG, OIE69_35550, OIE69_35920.
- trans-Dec-2-enoyl-[acp] => Decanoyl-[acp]. Decanoyl-[acp] + NAD+ <=> trans-Dec-2-enoyl-[acp] + NADH + H+ (R04961, EC 1.3.1.9). Catalysed by enoyl-[acyl-carrier protein] reductase / trans-2-enoyl-CoA reductase (NAD+): fabV; enoyl-[acyl-carrier protein] reductase II: OIE69_36480.
- Decanoyl-[acp] + Malonyl-[acyl-carrier protein] => 3-Oxododecanoyl-[acp]. Decanoyl-[acp] + Malonyl-[acyl-carrier protein] <=> 3-Oxododecanoyl-[acp] + CO2 + Acyl-carrier protein (R04963, EC 2.3.1.179). Catalysed by 3-oxoacyl-[acyl-carrier-protein] synthase II: fabF.
- 3-Oxododecanoyl-[acp] => (3R)-3-Hydroxydodecanoyl-[acyl-carrier protein]. (3R)-3-Hydroxydodecanoyl-[acyl-carrier protein] + NADP+ <=> 3-Oxododecanoyl-[acp] + NADPH + H+ (R04964, EC 1.1.1.100). Catalysed by 3-oxoacyl-[acyl-carrier protein] reductase: OIE69_02595, OIE69_02780, OIE69_04530, OIE69_05490, OIE69_12955, OIE69_30120, fabG, OIE69_35550, OIE69_35920.
- trans-Dodec-2-enoyl-[acp] => Dodecanoyl-[acyl-carrier protein]. Dodecanoyl-[acyl-carrier protein] + NAD+ <=> trans-Dodec-2-enoyl-[acp] + NADH + H+ (R04724, EC 1.3.1.9). Catalysed by enoyl-[acyl-carrier protein] reductase / trans-2-enoyl-CoA reductase (NAD+): fabV; enoyl-[acyl-carrier protein] reductase II: OIE69_36480.
- Dodecanoyl-[acyl-carrier protein] + Malonyl-[acyl-carrier protein] => 3-Oxotetradecanoyl-[acp]. Dodecanoyl-[acyl-carrier protein] + Malonyl-[acyl-carrier protein] <=> 3-Oxotetradecanoyl-[acp] + CO2 + Acyl-carrier protein (R04726, EC 2.3.1.179). Catalysed by 3-oxoacyl-[acyl-carrier-protein] synthase II: fabF.
- 3-Oxotetradecanoyl-[acp] => (3R)-3-Hydroxytetradecanoyl-[acyl-carrier protein]. (3R)-3-Hydroxytetradecanoyl-[acyl-carrier protein] + NADP+ <=> 3-Oxotetradecanoyl-[acp] + NADPH + H+ (R04566, EC 1.1.1.100). Catalysed by 3-oxoacyl-[acyl-carrier protein] reductase: OIE69_02595, OIE69_02780, OIE69_04530, OIE69_05490, OIE69_12955, OIE69_30120, fabG, OIE69_35550, OIE69_35920.
- trans-Tetradec-2-enoyl-[acp] => Tetradecanoyl-[acp]. Tetradecanoyl-[acp] + NAD+ <=> trans-Tetradec-2-enoyl-[acp] + NADH + H+ (R04966, EC 1.3.1.9). Catalysed by enoyl-[acyl-carrier protein] reductase / trans-2-enoyl-CoA reductase (NAD+): fabV; enoyl-[acyl-carrier protein] reductase II: OIE69_36480.
- Tetradecanoyl-[acp] + Malonyl-[acyl-carrier protein] => 3-Oxohexadecanoyl-[acp]. Tetradecanoyl-[acp] + Malonyl-[acyl-carrier protein] <=> 3-Oxohexadecanoyl-[acp] + CO2 + Acyl-carrier protein (R04968, EC 2.3.1.179). Catalysed by 3-oxoacyl-[acyl-carrier-protein] synthase II: fabF.
- 3-Oxohexadecanoyl-[acp] => (3R)-3-Hydroxypalmitoyl-[acyl-carrier protein]. (3R)-3-Hydroxypalmitoyl-[acyl-carrier protein] + NADP+ <=> 3-Oxohexadecanoyl-[acp] + NADPH + H+ (R04543, EC 1.1.1.100). Catalysed by 3-oxoacyl-[acyl-carrier protein] reductase: OIE69_02595, OIE69_02780, OIE69_04530, OIE69_05490, OIE69_12955, OIE69_30120, fabG, OIE69_35550, OIE69_35920.
- trans-Hexadec-2-enoyl-[acp] => Hexadecanoyl-[acp]. Hexadecanoyl-[acp] + NAD+ <=> trans-Hexadec-2-enoyl-[acp] + NADH + H+ (R04969, EC 1.3.1.9). Catalysed by enoyl-[acyl-carrier protein] reductase / trans-2-enoyl-CoA reductase (NAD+): fabV; enoyl-[acyl-carrier protein] reductase II: OIE69_36480.
- Hexadecanoic acid => Palmitoyl-CoA. ATP + Hexadecanoic acid + CoA <=> AMP + Palmitoyl-CoA + Diphosphate (R01280, EC 6.2.1.3). Catalysed by long-chain-fatty-acid---CoA ligase: OIE69_08005, OIE69_08175, OIE69_10325, OIE69_26370, OIE69_28635, OIE69_30895, OIE69_33030.
- Hexadecanoyl-[acp] => 3-Oxostearoyl-[acp]. Hexadecanoyl-[acp] + Malonyl-[acyl-carrier protein] <=> 3-Oxostearoyl-[acp] + Acyl-carrier protein + CO2 (R07762, EC 2.3.1.179). Catalysed by 3-oxoacyl-[acyl-carrier-protein] synthase II: fabF.
- 3-Oxostearoyl-[acp] => (3R)-3-Hydroxyoctadecanoyl-[acyl-carrier protein]. 3-Oxostearoyl-[acp] + NADPH + H+ <=> (3R)-3-Hydroxyoctadecanoyl-[acyl-carrier protein] + NADP+ (R07763, EC 1.1.1.100). Catalysed by 3-oxoacyl-[acyl-carrier protein] reductase: OIE69_02595, OIE69_02780, OIE69_04530, OIE69_05490, OIE69_12955, OIE69_30120, fabG, OIE69_35550, OIE69_35920.
- (2E)-Octadecenoyl-[acp] => Octadecanoyl-[acyl-carrier protein]. (2E)-Octadecenoyl-[acp] + NADH + H+ <=> Octadecanoyl-[acyl-carrier protein] + NAD+ (R07765, EC 1.3.1.9). Catalysed by enoyl-[acyl-carrier protein] reductase II: OIE69_36480.
- Links Octadecanoyl-[acyl-carrier protein] and Oleoyl-[acyl-carrier protein]. Octadecanoyl-[acyl-carrier protein] + 2 Reduced ferredoxin + Oxygen + 2 H+ <=> Oleoyl-[acyl-carrier protein] + 2 Oxidized ferredoxin + 2 H2O (R03370, EC 1.14.19.2). Catalysed by acyl-[acyl-carrier protein] desaturase: OIE69_09020.
- Links Stearoyl-CoA and Oleoyl-CoA. Stearoyl-CoA + 2 Ferrocytochrome b5 + Oxygen + 2 H+ <=> Oleoyl-CoA + 2 Ferricytochrome b5 + 2 H2O (R02222, EC 1.14.19.1). Catalysed by stearoyl-CoA desaturase (Delta-9 desaturase): OIE69_23840.

Name of this pathway: Fatty acid metabolism - Actinacidiphila glaucinigra
KEGG pathway agla01212
Class: Pathway map

## Modules complete in this genome
- beta-Oxidation, acyl-CoA synthesis (M00086)
- beta-Oxidation (M00087)
